# Microbial metabolism in diverse environments - Bradyrhizobium genosp. A (part 2 of 2)
KEGG pathway bgea01120
Organism: Bradyrhizobium genosp. A (Prokaryotes > Bacteria > Alphaproteobacteria > Bradyrhizobium)
Projected from a reference pathway through KEGG orthologs, so not all of it need apply to this organism.
Only part of this genome's gene assignments is listed here.

## Further reactions
* Precorrin 2 <=> Sirohydrochlorin. Precorrin 2 + NAD+ <=> Sirohydrochlorin + NADH + H+ (R03947, EC 1.3.1.76). Catalysed by uroporphyrin-III C-methyltransferase / precorrin-2 dehydrogenase / sirohydrochlorin ferrochelatase: cysG.
* 3-Phospho-D-glycerate <=> 3-Phosphonooxypyruvate. 3-Phospho-D-glycerate + NAD+ <=> 3-Phosphonooxypyruvate + NADH + H+ (R01513, EC 1.1.1.95). Catalysed by D-3-phosphoglycerate dehydrogenase / 2-oxoglutarate reductase: ACP2YP_14725.
* D-Ribose 5-phosphate <=> 5-Phospho-alpha-D-ribose 1-diphosphate. ATP + D-Ribose 5-phosphate <=> AMP + 5-Phospho-alpha-D-ribose 1-diphosphate (R01049, EC 2.7.6.1). Catalysed by ribose-phosphate pyrophosphokinase: ACP2YP_06600.
* L-Serine <=> 5,10-Methylenetetrahydromethanopterin. L-Serine + 5,6,7,8-Tetrahydromethanopterin <=> 5,10-Methylenetetrahydromethanopterin + Glycine + H2O (R09099, EC 2.1.2.1). Catalysed by glycine hydroxymethyltransferase: glyA.
* 2-Phospho-D-glycerate <=> 3-Phospho-D-glycerate (R01518, EC 5.4.2.11). Catalysed by 2,3-bisphosphoglycerate-dependent phosphoglycerate mutase: ACP2YP_01130.
* Homogentisate <=> 4-Maleylacetoacetate. Homogentisate + Oxygen <=> 4-Maleylacetoacetate (R02519, EC 1.13.11.5). Catalysed by homogentisate 1,2-dioxygenase: hmgA (ACP2YP_02780).
* 4-Maleylacetoacetate <=> 4-Fumarylacetoacetate (R03181, EC 5.2.1.2). Catalysed by maleylacetoacetate isomerase: maiA (ACP2YP_03515).
* 3,4-Dihydroxybenzoate <=> 3-Carboxy-cis,cis-muconate. 3,4-Dihydroxybenzoate + Oxygen <=> 3-Carboxy-cis,cis-muconate (R01631, EC 1.13.11.3). Catalysed by protocatechuate 3,4-dioxygenase, alpha subunit: pcaG (ACP2YP_09180), pcaG (ACP2YP_38910); protocatechuate 3,4-dioxygenase, beta subunit: pcaH (ACP2YP_09175), pcaH (ACP2YP_38915).
* Formate <=> CO2. Formate + NAD+ <=> H+ + CO2 + NADH (R00519, EC 1.17.1.9). Catalysed by formate dehydrogenase major subunit: fdhF (ACP2YP_14530), ACP2YP_19980.
* 4-Hydroxybenzoate <=> 3,4-Dihydroxybenzoate. 4-Hydroxybenzoate + Oxygen + NADPH + H+ <=> 3,4-Dihydroxybenzoate + NADP+ + H2O (R01298, EC 1.14.13.2). Catalysed by p-hydroxybenzoate 3-monooxygenase: pobA (ACP2YP_04945), pobA (ACP2YP_09200).
* Formaldehyde <=> S-(Hydroxymethyl)glutathione. Glutathione + Formaldehyde <=> S-(Hydroxymethyl)glutathione (R06982, EC 4.4.1.22). Catalysed by S-(hydroxymethyl)glutathione synthase: gfa (ACP2YP_28690).
* S-(Hydroxymethyl)glutathione <=> S-Formylglutathione. S-(Hydroxymethyl)glutathione + NAD+ <=> S-Formylglutathione + NADH + H+ (R06983, EC 1.1.1.284). Catalysed by S-(hydroxymethyl)glutathione dehydrogenase / alcohol dehydrogenase: ACP2YP_04240.
* S-Formylglutathione <=> Formate. S-Formylglutathione + H2O <=> Formate + Glutathione (R00527, EC 3.1.2.12). Catalysed by S-formylglutathione hydrolase: fghA (ACP2YP_28550).
* 2-Oxohept-3-enedioate <=> 2,4-Dihydroxyhept-2-enedioate. 2-Oxohept-3-enedioate + H2O <=> 2,4-Dihydroxyhept-2-enedioate (R04132, EC 4.2.1.-). Catalysed by 2-oxo-hept-3-ene-1,7-dioate hydratase: hpaH (ACP2YP_13265).
* Pimeloyl-CoA <=> 6-Carboxyhex-2-enoyl-CoA. Pimeloyl-CoA + NAD+ <=> 6-Carboxyhex-2-enoyl-CoA + NADH + H+ (R05311, EC 1.3.1.62). Catalysed by pimeloyl-CoA dehydrogenase small subunit: pimD (ACP2YP_36140).
* 3-Hydroxypimeloyl-CoA <=> 3-Oxopimeloyl-CoA. 3-Hydroxypimeloyl-CoA + NAD+ <=> 3-Oxopimeloyl-CoA + NADH + H+ (R05305, EC 1.1.1.35). Catalysed by 3-hydroxyacyl-CoA dehydrogenase: ACP2YP_36160.
* 3-Oxopimeloyl-CoA <=> Glutaryl-CoA. 3-Oxopimeloyl-CoA + CoA <=> Glutaryl-CoA + Acetyl-CoA (R05586, EC 2.3.1.16). Catalysed by acetyl-CoA acyltransferase: ACP2YP_05395.
* (S)-Allantoin <=> Allantoate. (S)-Allantoin + H2O <=> Allantoate (R02425, EC 3.5.2.5). Catalysed by allantoinase: puuE (ACP2YP_28450).
* Urea <=> HCO3- + Ammonia. Urea + 2 H2O <=> HCO3- + 2 Ammonia (R13420, EC 3.5.1.5). Catalysed by urease subunit alpha: ureC (ACP2YP_35880).
* Acrylic acid <=> Acrylamide. Acrylic acid + Ammonia <=> Acrylamide + H2O (R05551, EC 3.5.1.4). Catalysed by amidase: ACP2YP_04245.
* Acrylamide <=> Acrylonitrile. Acrylamide <=> Acrylonitrile + H2O (R05379, EC 4.2.1.84). Catalysed by nitrile hydratase subunit alpha: nthA (ACP2YP_19930), nthA (ACP2YP_33220); nitrile hydratase subunit beta: nthB (ACP2YP_19925), nthB (ACP2YP_33215).
* 3-Oxoadipate <=> 2-Maleylacetate. 3-Oxoadipate + NAD+ <=> 2-Maleylacetate + NADH + H+ (R02988, EC 1.3.1.32). Catalysed by maleylacetate reductase: ACP2YP_20780, ACP2YP_29525.
* 3-Oxoadipate <=> 2-Maleylacetate. 3-Oxoadipate + NADP+ <=> 2-Maleylacetate + NADPH + H+ (R02989, EC 1.3.1.32). Catalysed by maleylacetate reductase: ACP2YP_20780, ACP2YP_29525.
* Nitrogen <=> Ammonia. 16 ATP + Nitrogen + 8 Reduced ferredoxin + 8 H+ + 16 H2O <=> 16 Orthophosphate + 16 ADP + 8 Oxidized ferredoxin + 2 Ammonia + Hydrogen (R05185, EC 1.18.6.1). Catalysed by nitrogenase molybdenum-iron protein alpha chain: nifD; nitrogenase iron protein NifH: nifH.
* O-Phospho-L-serine <=> L-Serine. O-Phospho-L-serine + H2O <=> L-Serine + Orthophosphate (R00582, EC 3.1.3.3). Catalysed by phosphoserine phosphatase: serB (ACP2YP_29965).
* Ethanol <=> Acetaldehyde. Ethanol + NAD+ <=> Acetaldehyde + NADH + H+ (R00754, EC 1.1.1.1). Catalysed by S-(hydroxymethyl)glutathione dehydrogenase / alcohol dehydrogenase: ACP2YP_04240.
* D-Fructose 1-phosphate <=> Glycerone phosphate. D-Fructose 1-phosphate <=> Glycerone phosphate + D-Glyceraldehyde (R02568, EC 4.1.2.13). Catalysed by fructose-bisphosphate aldolase, class II: fba.
* D-Glucono-1,5-lactone <=> D-Gluconic acid. D-Glucono-1,5-lactone + H2O <=> D-Gluconic acid (R01519, EC 3.1.1.17). Catalysed by gluconolactonase: ACP2YP_29640, ACP2YP_30985.
* beta-D-Glucose <=> beta-D-Glucose 6-phosphate. ATP + beta-D-Glucose <=> ADP + beta-D-Glucose 6-phosphate (R01600, EC 2.7.1.2). Catalysed by glucokinase: glk (ACP2YP_20230).
* alpha-D-Glucose <=> alpha-D-Glucose 6-phosphate. ATP + alpha-D-Glucose <=> ADP + alpha-D-Glucose 6-phosphate (R01786, EC 2.7.1.2). Catalysed by glucokinase: glk.
* D-Glucose 1-phosphate <=> alpha-D-Glucose 6-phosphate (R00959, EC 5.4.2.2). Catalysed by phosphoglucomutase: pgm (ACP2YP_09455).
* 2,4,6/3,5-Pentahydroxycyclohexanone <=> 3D-3,5/4-Trihydroxycyclohexane-1,2-dione. 2,4,6/3,5-Pentahydroxycyclohexanone <=> 3D-3,5/4-Trihydroxycyclohexane-1,2-dione + H2O (R02782, EC 4.2.1.44). Catalysed by inosose dehydratase: iolE (ACP2YP_15365).
* Pyridoxamine <=> Pyridoxal. Pyridoxamine + H2O + Oxygen <=> Pyridoxal + Ammonia + Hydrogen peroxide (R01710, EC 1.4.3.5). Catalysed by pyridoxamine 5'-phosphate oxidase: pdxH (ACP2YP_10770).
* Pyridoxine <=> Pyridoxal. Pyridoxine + Oxygen <=> Pyridoxal + Hydrogen peroxide (R01711, EC 1.4.3.5). Catalysed by pyridoxamine 5'-phosphate oxidase: pdxH.
* O-Phospho-L-homoserine <=> L-Threonine. O-Phospho-L-homoserine + H2O <=> L-Threonine + Orthophosphate (R01466, EC 4.2.3.1). Catalysed by threonine synthase: ACP2YP_21335.
* L-Homoserine <=> O-Succinyl-L-homoserine. Succinyl-CoA + L-Homoserine <=> CoA + O-Succinyl-L-homoserine (R01777, EC 2.3.1.46). Catalysed by homoserine O-acetyltransferase/O-succinyltransferase: ACP2YP_04815, ACP2YP_30880; homoserine O-succinyltransferase/O-acetyltransferase: metA (ACP2YP_02935).
* L-Rhamnose <=> L-Rhamnulose (R02437, EC 5.3.1.14). Catalysed by L-rhamnose isomerase / sugar isomerase: rhaI (ACP2YP_15805).
* epsilon-Caprolactone <=> 6-Hydroxyhexanoic acid. epsilon-Caprolactone + H2O <=> 6-Hydroxyhexanoic acid (R03751, EC 3.1.1.17). Catalysed by gluconolactonase: ACP2YP_29640, ACP2YP_30985.
* N-Succinyl-LL-2,6-diaminoheptanedioate <=> LL-2,6-Diaminoheptanedioate. N-Succinyl-LL-2,6-diaminoheptanedioate + H2O <=> Succinate + LL-2,6-Diaminoheptanedioate (R02734, EC 3.5.1.18). Catalysed by succinyl-diaminopimelate desuccinylase: dapE (ACP2YP_37450).
* LL-2,6-Diaminoheptanedioate <=> meso-2,6-Diaminoheptanedioate (R02735, EC 5.1.1.7). Catalysed by diaminopimelate epimerase: dapF (ACP2YP_02160).
* meso-2,6-Diaminoheptanedioate <=> L-Lysine. meso-2,6-Diaminoheptanedioate <=> L-Lysine + CO2 (R00451, EC 4.1.1.20). Catalysed by diaminopimelate decarboxylase: lysA (ACP2YP_05165).
* Vanillate <=> 3,4-Dihydroxybenzoate. Vanillate + Oxygen + NADH + H+ <=> 3,4-Dihydroxybenzoate + NAD+ + H2O + Formaldehyde (R05274, EC 1.14.13.82). Catalysed by vanillate monooxygenase ferredoxin subunit: ACP2YP_09470.
* Geranoyl-CoA <=> 3-(4-Methylpent-3-en-1-yl)pent-2-enedioyl-CoA. ATP + Geranoyl-CoA + HCO3- <=> ADP + Orthophosphate + 3-(4-Methylpent-3-en-1-yl)pent-2-enedioyl-CoA (R03494, EC 6.4.1.5). Catalysed by geranyl-CoA carboxylase beta subunit: ACP2YP_38640.
* 7-Methyl-3-oxo-6-octenoyl-CoA <=> 5-Methylhex-4-enoyl-CoA + Acetyl-CoA. 7-Methyl-3-oxo-6-octenoyl-CoA + CoA <=> 5-Methylhex-4-enoyl-CoA + Acetyl-CoA (R08091, EC 2.3.1.16). Catalysed by acetyl-CoA acyltransferase: ACP2YP_05395.
* (2E)-5-Methylhexa-2,4-dienoyl-CoA <=> 3-Hydroxy-5-methylhex-4-enoyl-CoA. (2E)-5-Methylhexa-2,4-dienoyl-CoA + H2O <=> 3-Hydroxy-5-methylhex-4-enoyl-CoA (R08093, EC 4.2.1.17). Catalysed by enoyl-CoA hydratase: ACP2YP_13550.
* 5-Methyl-3-oxo-4-hexenoyl-CoA <=> 3-Methylcrotonyl-CoA. 5-Methyl-3-oxo-4-hexenoyl-CoA + CoA <=> 3-Methylcrotonyl-CoA + Acetyl-CoA (R08095, EC 2.3.1.16). Catalysed by acetyl-CoA acyltransferase: ACP2YP_05395.
* 2-Chloromaleylacetate <=> 2-Maleylacetate. 2-Chloromaleylacetate + NADH <=> 2-Maleylacetate + NAD+ + Cl- (R05355, EC 1.3.1.32). Catalysed by maleylacetate reductase: ACP2YP_20780, ACP2YP_29525.
* 2,3,4,5-Tetrahydrodipicolinate <=> (2S,4S)-4-Hydroxy-2,3,4,5-tetrahydrodipicolinate. 2,3,4,5-Tetrahydrodipicolinate + NAD+ + H2O <=> (2S,4S)-4-Hydroxy-2,3,4,5-tetrahydrodipicolinate + NADH + H+ (R04198, EC 1.17.1.8). Catalysed by 4-hydroxy-tetrahydrodipicolinate reductase: dapB (ACP2YP_01135).
* 2,3,4,5-Tetrahydrodipicolinate <=> (2S,4S)-4-Hydroxy-2,3,4,5-tetrahydrodipicolinate. 2,3,4,5-Tetrahydrodipicolinate + NADP+ + H2O <=> (2S,4S)-4-Hydroxy-2,3,4,5-tetrahydrodipicolinate + NADPH + H+ (R04199, EC 1.17.1.8). Catalysed by 4-hydroxy-tetrahydrodipicolinate reductase: dapB.
* 3-Chloro-cis,cis-muconate <=> Protoanemonin. 3-Chloro-cis,cis-muconate <=> Protoanemonin + Hydrochloric acid + CO2 (R05390, EC 5.5.1.1). Catalysed by muconate cycloisomerase: ACP2YP_37525.
* 2-Bromomaleylacetate <=> 2-Maleylacetate. 2-Bromomaleylacetate + NADH + H+ <=> 2-Maleylacetate + NAD+ + Bromide (R07781, EC 1.3.1.32). Catalysed by maleylacetate reductase: ACP2YP_20780, ACP2YP_29525.
* 2,3,4,5-Tetrahydrodipicolinate <=> N-Succinyl-2-L-amino-6-oxoheptanedioate. Succinyl-CoA + 2,3,4,5-Tetrahydrodipicolinate + H2O <=> CoA + N-Succinyl-2-L-amino-6-oxoheptanedioate (R04365, EC 2.3.1.117). Catalysed by 2,3,4,5-tetrahydropyridine-2,6-dicarboxylate N-succinyltransferase: dapD (ACP2YP_37440).
* N-Succinyl-LL-2,6-diaminoheptanedioate <=> N-Succinyl-2-L-amino-6-oxoheptanedioate. N-Succinyl-LL-2,6-diaminoheptanedioate + 2-Oxoglutarate <=> N-Succinyl-2-L-amino-6-oxoheptanedioate + L-Glutamate (R04475, EC 2.6.1.17). Catalysed by acetylornithine/N-succinyldiaminopimelate aminotransferase: ACP2YP_20370.
* Chloroacetaldehyde <=> Chloroacetic acid. Chloroacetaldehyde + NAD+ + H2O <=> Chloroacetic acid + NADH + H+ (R05286, EC 1.2.1.3). Catalysed by aldehyde dehydrogenase (NAD+): ACP2YP_05825.
* Chloroacetic acid <=> Glycolate. Chloroacetic acid + H2O <=> Glycolate + Hydrochloric acid (R05287, EC 3.8.1.2). Catalysed by 2-haloacid dehalogenase: ACP2YP_06040.
* 4-Methylmuconolactone <=> 3-Methyl-cis,cis-hexadienedioate (R05300, EC 5.5.1.1). Catalysed by muconate cycloisomerase: ACP2YP_37525.
* trans-3-Chloro-2-propene-1-ol <=> trans-3-Chloroallyl aldehyde. trans-3-Chloro-2-propene-1-ol + NAD+ <=> trans-3-Chloroallyl aldehyde + NADH + H+ (R05233, EC 1.1.1.1). Catalysed by S-(hydroxymethyl)glutathione dehydrogenase / alcohol dehydrogenase: ACP2YP_04240.
* trans-3-Chloroallyl aldehyde <=> trans-3-Chloroacrylic acid. trans-3-Chloroallyl aldehyde + H2O <=> trans-3-Chloroacrylic acid + 2 H+ (R05237, EC 1.2.1.3). Catalysed by aldehyde dehydrogenase (NAD+): ACP2YP_05825.
* cis-3-Chloro-2-propene-1-ol <=> cis-3-Chloroallyl aldehyde. cis-3-Chloro-2-propene-1-ol + NAD+ <=> cis-3-Chloroallyl aldehyde + NADH + H+ (R05234, EC 1.1.1.1). Catalysed by S-(hydroxymethyl)glutathione dehydrogenase / alcohol dehydrogenase: ACP2YP_04240.
* cis-3-Chloroallyl aldehyde <=> cis-3-Chloroacrylic acid. cis-3-Chloroallyl aldehyde + H2O <=> cis-3-Chloroacrylic acid + 2 H+ (R05238, EC 1.2.1.3). Catalysed by aldehyde dehydrogenase (NAD+): ACP2YP_05825.
* Benzoylacetyl-CoA <=> Benzoyl-CoA. Benzoylacetyl-CoA + CoA <=> Benzoyl-CoA + Acetyl-CoA (R05506, EC 2.3.1.16). Catalysed by acetyl-CoA acyltransferase: ACP2YP_05395.
* Urea-1-carboxylate <=> CO2. Urea-1-carboxylate + H2O <=> 2 CO2 + 2 Ammonia (R00005, EC 3.5.1.54). Catalysed by allophanate hydrolase: atzF (ACP2YP_15880), atzF (ACP2YP_38355).
* N-Cyclohexylformamide <=> Cyclohexyl isocyanide. N-Cyclohexylformamide <=> Cyclohexyl isocyanide + H2O (R05771, EC 4.2.1.103). Catalysed by cyclohexyl-isocyanide hydratase: ACP2YP_29295.
* 2,5-Dichloro-4-oxohex-2-enedioate <=> 2-Chloro-3-oxoadipate. 2,5-Dichloro-4-oxohex-2-enedioate + 2 NADH + 2 H+ <=> 2-Chloro-3-oxoadipate + Hydrochloric acid + 2 NAD+ (R06848, EC 1.3.1.32). Catalysed by maleylacetate reductase: ACP2YP_20780, ACP2YP_29525.
* 1-Hydroxymethylnaphthalene <=> 1-Naphthaldehyde. 1-Hydroxymethylnaphthalene + NAD+ <=> 1-Naphthaldehyde + NADH + H+ (R06917, EC 1.1.1.1). Catalysed by S-(hydroxymethyl)glutathione dehydrogenase / alcohol dehydrogenase: ACP2YP_04240.
* (2-Naphthyl)methanol <=> 2-Naphthaldehyde. (2-Naphthyl)methanol + NAD+ <=> 2-Naphthaldehyde + NADH + H+ (R06927, EC 1.1.1.1). Catalysed by S-(hydroxymethyl)glutathione dehydrogenase / alcohol dehydrogenase: ACP2YP_04240.
* Phenylacetonitrile <=> 2-Phenylacetamide. Phenylacetonitrile + H2O <=> 2-Phenylacetamide (R07854, EC 4.2.1.84). Catalysed by nitrile hydratase subunit alpha: nthA; nitrile hydratase subunit beta: nthB.
* 2-Phenylacetamide <=> Phenylacetic acid. 2-Phenylacetamide + H2O <=> Phenylacetic acid + Ammonia (R02540, EC 3.5.1.4). Catalysed by amidase: ACP2YP_04245.
* Phenylacetonitrile <=> Phenylacetic acid. Phenylacetonitrile + 2 H2O <=> Phenylacetic acid + Ammonia (R07855, EC 3.5.5.1). Catalysed by nitrilase: ACP2YP_21725.
* Bromoxynil <=> 3,5-Dibromo-4-hydroxybenzamide. Bromoxynil + H2O <=> 3,5-Dibromo-4-hydroxybenzamide (R07780, EC 4.2.1.84). Catalysed by nitrile hydratase subunit alpha: nthA; nitrile hydratase subunit beta: nthB.
* 3-Hydroxy-5-oxohexanoate <=> 3-Hydroxy-5-oxohexanoyl-CoA. 3-Hydroxy-5-oxohexanoate + Acetyl-CoA <=> 3-Hydroxy-5-oxohexanoyl-CoA + Acetate (R07832, EC 2.8.3.8). Catalysed by acetate CoA/acetoacetate CoA-transferase alpha subunit: ACP2YP_23690.
* Benzonitrile <=> Benzoate. Benzonitrile + 2 H2O <=> Benzoate + Ammonia (R05591, EC 3.5.5.1). Catalysed by nitrilase: ACP2YP_21725.
* Benzonitrile <=> Benzamide. Benzonitrile + H2O <=> Benzamide (R05596, EC 4.2.1.84). Catalysed by nitrile hydratase subunit alpha: nthA; nitrile hydratase subunit beta: nthB.
* Benzamide <=> Benzoate. Benzamide + H2O <=> Benzoate + Ammonia (R05590, EC 3.5.1.4). Catalysed by amidase: ACP2YP_04245.
* 3-Fluoro-cis,cis-muconate <=> 4-Fluoromuconolactone (R08116, EC 5.5.1.1). Catalysed by muconate cycloisomerase: ACP2YP_37525.
* 2,3,5-Trichloromaleylacetate <=> 2,4-Dichloro-3-oxoadipate. 2,3,5-Trichloromaleylacetate + 2 NADH + 2 H+ <=> 2,4-Dichloro-3-oxoadipate + 2 NAD+ + Hydrochloric acid (R09137, EC 1.3.1.32). Catalysed by maleylacetate reductase: ACP2YP_20780, ACP2YP_29525.
* 2,3,5-Trichloromaleylacetate <=> 2,4-Dichloro-3-oxoadipate. 2,3,5-Trichloromaleylacetate + 2 NADPH + 2 H+ <=> 2,4-Dichloro-3-oxoadipate + 2 NADP+ + Hydrochloric acid (R09138, EC 1.3.1.32). Catalysed by maleylacetate reductase: ACP2YP_20780, ACP2YP_29525.
* 2-Chloro-5-methylmaleylacetate <=> 5-Methylmaleylacetate. 2-Chloro-5-methylmaleylacetate + NADH + H+ <=> 5-Methylmaleylacetate + NAD+ + Hydrochloric acid (R09223, EC 1.3.1.32). Catalysed by maleylacetate reductase: ACP2YP_20780, ACP2YP_29525.
* 5-Methylmaleylacetate <=> 2-Methyl-3-oxoadipate. 5-Methylmaleylacetate + NADH + H+ <=> 2-Methyl-3-oxoadipate + NAD+ (R09224, EC 1.3.1.32). Catalysed by maleylacetate reductase: ACP2YP_20780, ACP2YP_29525.
* 3,24-Dioxocholest-4-en-26-oyl-CoA <=> 3-Oxochol-4-en-24-oyl-CoA. 3,24-Dioxocholest-4-en-26-oyl-CoA + CoA <=> 3-Oxochol-4-en-24-oyl-CoA + Propanoyl-CoA (R13467, EC 2.3.1.16). Catalysed by acetyl-CoA acyltransferase: ACP2YP_05395.
* 3,22-Dioxochol-4-en-24-oyl-CoA <=> 3-Oxopregnene-20-carboxyl-CoA. 3,22-Dioxochol-4-en-24-oyl-CoA + CoA <=> 3-Oxopregnene-20-carboxyl-CoA + Acetyl-CoA (R13471, EC 2.3.1.16). Catalysed by acetyl-CoA acyltransferase: ACP2YP_05395.
* 3-[(3aS,4S,5R,7aS)-5-Hydroxy-7a-methyl-1-oxooctahydro-1H-inden-4-yl]-3-oxopropanoyl-CoA <=> (3aS,4S,5R,7aS)-5-Hydroxy-7a-methyl-1-oxooctahydro-1H-indene-4-carboxyl-CoA + Acetyl-CoA. 3-[(3aS,4S,5R,7aS)-5-Hydroxy-7a-methyl-1-oxooctahydro-1H-inden-4-yl]-3-oxopropanoyl-CoA + CoA <=> (3aS,4S,5R,7aS)-5-Hydroxy-7a-methyl-1-oxooctahydro-1H-indene-4-carboxyl-CoA + Acetyl-CoA (R13479, EC 2.3.1.16). Catalysed by acetyl-CoA acyltransferase: ACP2YP_05395.
* 9-Carboxy-6-methyl-3,7-dioxononanoyl-CoA <=> 7-Carboxy-4-methyl-5-oxoheptanoyl-CoA. 9-Carboxy-6-methyl-3,7-dioxononanoyl-CoA + CoA <=> 7-Carboxy-4-methyl-5-oxoheptanoyl-CoA + Acetyl-CoA (R13483, EC 2.3.1.16). Catalysed by acetyl-CoA acyltransferase: ACP2YP_05395.

## Modules complete in this genome
* Pentose phosphate pathway, oxidative phase, glucose-6P => ribulose-5P (M00006)
* Pentose phosphate pathway, non-oxidative phase, fructose-6P => ribose-5P (M00007)
* Assimilatory sulfate reduction, sulfate => H2S (M00176)
* Sulfur oxidation, SOX system, thiosulfate => sulfate (M00595)
* CAM (Crassulacean acid metabolism), dark (M00168)
* CAM (Crassulacean acid metabolism), light (M00169)
